Vancomycin resistance - Mannheimia haemolytica M42548
KEGG pathway mhx01502
Organism: Mannheimia haemolytica M42548 (Prokaryotes > Bacteria > other Gammaproteobacteria > Mannheimia)
Projected from a reference pathway through KEGG orthologs, so not all of it need apply to this organism.
Class: Human Diseases > Drug resistance: antimicrobial

Vancomycin (VCM) is a glycopeptide antibiotic agent that inhibits the synthesis of peptidolgycan in the production of bacterial cell walls. It is active in most Gram-positive bacteria and acts by binding to the D-Ala-D-Ala C-terminus of pentapeptide, thus blocking the addition of subunits to the peptidoglycan backbone. The resistance to VCM was first described among enterococci in the late 1980s in Europe. Subsequently, vancomycin-resistant enteococci (VRE) have been observed in many countries. The genes encoding resistance are carried on plasmids that can tranfer themselves from cell to cell and on tranponsons that can jump from plamids to the chromosome. Up to now, at least six resistance operon types are characterized, namely VanA, VanB, VanC, VanD, VanE and VanG. The VanA and VanB operons are detected on plasmids or in the chromosome, whereas the rest are found in the chromosome. In addition, Streptomyces, which is non-pathogenic, non-glycopeptide-producing actinomycete, also shows high-level resistance to VCM. In Streptomyces, novel genes (vanK and vanJ) are characterized with no counterparts found in the resistance clusters of pathogenic bacteria. The expression of vancomycin resistance pathway is induced by the VanS-VanR two component system, and D-Ala-D-Lac or D-Ala-D-Ser dipsipeptides are formed in place of D-Ala-D-Ala dipeptide. Thus, VCM cannot bind to pentadepsipeptide[D-Lac] or pentadepsipeptide[D-Ser]. The D-Ala-D-Lac variation shows high levels of resistance to VCM, especially in VanA type, wheras the D-Ala-D-Ser variation shows low levels of resistance. The modified pepidoglycan can interact with cross-linking enzymes (PBPs), thus cell wall is successfully formed.

Genes:
* ddlB (MHH_c00810): D-alanine-D-alanine ligase DdlB [K01921; EC 6.3.2.4]
* alr (MHH_c26920): alanine racemase Alr [K01775; EC 5.1.1.1]
* murF (MHH_c00750): D-alanyl-D-alanine-adding enzyme MurF [K01929; EC 6.3.2.10]
* mraY (MHH_c00760): phospho-N-acetylmuramoyl-pentapeptide transferase MraY [K01000; EC 2.7.8.13]
* murG (MHH_c00790): N-acetylglucosaminyl transferase MurG [K02563; EC 2.4.1.227]
